Glyoxylate and dicarboxylate metabolism in Stenotrophomonas maltophilia (strain K279a)
Subsystem of Path2Models BMID000000141348, a genome-scale metabolic model of Stenotrophomonas maltophilia (strain K279a). It holds 25 reactions and 56 genes.
The model assigns no subsystems; reactions are grouped by the KEGG pathway of their KEGG reaction, so a group may be only a fragment of its pathway. Arrows are two-way because the pipeline did not curate directions.

1. isocitrate hydro-lyase (cis-aconitate-forming) (MNXR30609_i), EC 4.2.1.3
   H2O + cis-aconitate(3-) <-> isocitrate(3-)  (intracellular)
   Genes: Smlt2241 or Smlt2245 or Smlt3608
   KEGG R01900

2. isocitrate glyoxylate-lyase (succinate-forming) (MNXR31733_i), EC 4.1.3.1
   isocitrate(3-) <-> succinate(2-) + glyoxylate  (intracellular)
   Genes: Smlt0232
   KEGG R00479

3. acetyl-CoA:glyoxylate C-acetyltransferase (thioester-hydrolysing, carboxymethyl-forming) (MNXR3388_i), EC 2.3.3.9, 4.1.3.2
   H2O + acetyl-CoA(4-) + glyoxylate <-> H(+) + CoA + (S)-malate  (intracellular)
   Genes: Smlt0231 or MetaCyc_GJE8_219_MONOMER
   KEGG R00472

4. (S)-malate:NAD+ oxidoreductase (MNXR3464_i), EC 1.1.1.299, 1.1.1.37, 1.1.1.38
   H(+) + NADH(2-) + oxaloacetate <-> NAD(+) + (S)-malate  (intracellular)
   Genes: Smlt0944 or MetaCyc_GJE8_910_MONOMER
   KEGG R00342

5. Formate:NAD+ oxidoreductase (MNXR2200_i), EC 1.2.1.2
   formate + NAD(+) <-> NADH(2-) + CO(2)  (intracellular)
   Genes: Smlt3843a or Smlt3845 or Smlt3846 or MetaCyc_GJE8_3718_MONOMER or MetaCyc_GJE8_3720_MONOMER or MetaCyc_GJE8_3717_MONOMER
   KEGG R00519

6. glycine synthase (MNXR2758_i), EC 1.4.4.2, 1.8.1.4, 2.1.2.10
   glycine + (6S)-5,6,7,8-tetrahydrofolate + NAD(+) <-> NADH(2-) + CO(2) + NH4(+) + (6R)-5,10-methylenetetrahydrofolate  (intracellular)
   Genes: Smlt3657 or Smlt3658 or MetaCyc_GJE8_3980_MONOMER
   KEGG R01221

7. Formate:ferricytochrome-b1 oxidoreductase (MNXR59452_i), EC 1.2.2.1
   H(+) + CO(2) + ferrocytochrome b1 <-> formate + ferricytochrome b1  (intracellular)
   Genes: MetaCyc_GJE8_3718_MONOMER or MetaCyc_GJE8_3720_MONOMER
   KEGG R03146

8. 10-Formyltetrahydrofolate amidohydrolase (MNXR2317_i), EC 3.5.1.10
   H2O + 10-formyltetrahydrofolate(2-) <-> H(+) + formate + (6S)-5,6,7,8-tetrahydrofolate  (intracellular)
   Genes: Smlt0255 or MetaCyc_GJE8_241_MONOMER
   KEGG R00944

9. N-Formyl-L-glutamate amidohydrolase (MNXR31971_i), EC 3.5.1.68
   formate + L-glutamate <-> N-formyl-L-glutamate(2-) + H2O  (intracellular)
   Genes: MetaCyc_GJE8_3009_MONOMER
   KEGG R00525

10. 5,10-Methylenetetrahydrofolate:glycine hydroxymethyltransferase (MNXR2619_i), EC 2.1.2.1
   (6R)-5,10-methylenetetrahydrofolate + H2O + glycine <-> L-serine + (6S)-5,6,7,8-tetrahydrofolate  (intracellular)
   Genes: Smlt0718 or Smlt3658 or MetaCyc_GJE8_691_MONOMER
   KEGG R00945

11. L-Serine:glyoxylate aminotransferase (MNXR5465_i), EC 2.6.1.45
   L-serine + glyoxylate <-> glycine + 3-hydroxypyruvate  (intracellular)
   Genes: Smlt0718
   KEGG R00588

12. hydroxypyruvate aldose-ketose-isomerase (MNXR3014_i), EC 5.3.1.22
   3-hydroxypyruvate <-> 2-hydroxy-3-oxopropanoate  (intracellular)
   Genes: Smlt1188
   KEGG R01394

13. L-Glutamate:ammonia ligase (ADP-forming) (MNXR32767_i), EC 6.3.1.2
   H(+) + L-glutamine zwitterion + ADP + phosphate <-> NH4(+) + ATP + L-glutamate  (intracellular)
   Genes: Smlt0151 or Smlt1580 or MetaCyc_GJE8_1536_MONOMER or MetaCyc_GJE8_141_MONOMER
   KEGG R00253

14. L-glutamate:ferredoxin oxidoreductase (transaminating) (MNXR35431_i), EC 1.4.7.1
   2 H(+) + 2 reduced ferredoxin + 2-oxoglutarate + L-glutamine zwitterion <-> 2 oxidized ferredoxin + 2 L-glutamate  (intracellular)
   Genes: MetaCyc_GJE8_1651_MONOMER
   KEGG R00021

15. 4-hydroxy-2-oxoglutarate glyoxylate-lyase (pyruvate-forming) (MNXR1487_i), EC 4.1.1.3, 4.1.2.14, 4.1.3.16
   pyruvate + glyoxylate <-> 4-hydroxy-2-oxoglutarate(2-)  (intracellular)
   Genes: Smlt0073 or Smlt1789 or MetaCyc_GJE8_1747_MONOMER
   KEGG R00470

16. glycolate:acceptor 2-oxidoreductase (MNXR56637_i), EC 1.1.99.14
   AH2 + glyoxylate <-> glycolate + an oxidized electron acceptor  (intracellular)
   Genes: MetaCyc_GJE8_711_MONOMER
   KEGG R00476

17. 2-Phosphoglycolate phosphohydrolase (MNXR4193_i), EC 3.1.3.18
   H2O + 2-phosphonatoglycolate(3-) <-> glycolate + phosphate  (intracellular)
   Genes: Smlt0584 or Smlt3313 or Smlt3799 or MetaCyc_GJE8_3204_MONOMER or MetaCyc_GJE8_565_MONOMER
   KEGG R01334

18. citrate hydro-lyase (cis-aconitate-forming) (MNXR443_i), EC 4.2.1.3, 4.2.1.4
   H2O + cis-aconitate(3-) <-> citrate  (intracellular)
   Genes: Smlt2241 or Smlt2245 or Smlt3608 or MetaCyc_GJE8_2179_MONOMER or MetaCyc_GJE8_2183_MONOMER or MetaCyc_GJE8_3490_MONOMER
   KEGG R01325

19. acetyl-CoA:oxaloacetate C-acetyltransferase (thioester-hydrolysing) (MNXR1298_i), EC 2.3.3.1, 2.3.3.3, 4.1.3.7
   H2O + acetyl-CoA(4-) + oxaloacetate <-> H(+) + CoA + citrate  (intracellular)
   Genes: Smlt3835 or MetaCyc_GJE8_3709_MONOMER
   KEGG R00351

20. Acetyl-CoA:acetyl-CoA C-acetyltransferase (MNXR341_i), EC 2.3.1.16, 2.3.1.9
   CoA + acetoacetyl-CoA(4-) <-> 2 acetyl-CoA(4-)  (intracellular)
   Genes: Smlt0164 or Smlt3525
   KEGG R00238

21. ATP:(R)-glycerate 3-phosphotransferase (MNXR2756_i), EC 2.7.1.31
   H(+) + 3-phospho-D-glycerate + ADP <-> D-glycerate + ATP  (intracellular)
   Genes: Smlt3617
   KEGG R01514

22. (R)-3-Hydroxybutanoyl-CoA:NADP+ oxidoreductase (MNXR11014_i), EC 1.1.1.36
   H(+) + acetoacetyl-CoA(4-) + NADPH <-> (R)-3-hydroxybutanoyl-CoA(4-) + NADP(+)  (intracellular)
   Genes: Smlt3325 or Smlt3952
   KEGG R01977

23. (3R)-3-Hydroxybutanoyl-CoA hydro-lyase (MNXR154_i), EC 1.1.1.36, 4.2.1.55
   H2O + crotonoyl-CoA(4-) <-> (R)-3-hydroxybutanoyl-CoA(4-)  (intracellular)
   Genes: Smlt1558 or MetaCyc_GJE8_1514_MONOMER
   KEGG R03027

24. D-Ribulose 1,5-bisphosphate oxygenase (MNXR13127_i), EC 4.1.1.-, 4.1.1.39
   2 H(+) + 3-phospho-D-glycerate + 2-phosphonatoglycolate(3-) <-> D-ribulose 1,5-bisphosphate(4-) + dioxygen  (intracellular)
   Genes: Smlt3439
   KEGG R03140

25. hydrogen-peroxide:hydrogen-peroxide oxidoreductase (MNXR1045_i), EC 1.11.1.21, 1.11.1.6
   2 H2O + dioxygen <-> 2 hydrogen peroxide  (intracellular)
   Genes: Smlt0372 or Smlt1385 or Smlt3583 or MetaCyc_GJE8_354_MONOMER or MetaCyc_GJE8_1349_MONOMER or MetaCyc_GJE8_3465_MONOMER
   KEGG R00009

Genes: Smlt2241, Smlt2245, Smlt3608, MetaCyc_GJE8_2179_MONOMER, MetaCyc_GJE8_2183_MONOMER, MetaCyc_GJE8_3490_MONOMER, Smlt3835, MetaCyc_GJE8_3709_MONOMER, Smlt0944, MetaCyc_GJE8_910_MONOMER, Smlt0164, Smlt3525, Smlt0151, Smlt1580, MetaCyc_GJE8_1536_MONOMER, MetaCyc_GJE8_141_MONOMER, Smlt3617, Smlt0718, Smlt3658, MetaCyc_GJE8_691_MONOMER, Smlt0231, MetaCyc_GJE8_219_MONOMER, Smlt1188, Smlt0073, Smlt1789, MetaCyc_GJE8_1747_MONOMER, Smlt0232, Smlt0255, MetaCyc_GJE8_241_MONOMER, Smlt3843a, Smlt3845, Smlt3846, MetaCyc_GJE8_3718_MONOMER, MetaCyc_GJE8_3720_MONOMER, MetaCyc_GJE8_3717_MONOMER, Smlt0584, Smlt3313, Smlt3799, MetaCyc_GJE8_3204_MONOMER, MetaCyc_GJE8_565_MONOMER, Smlt3325, Smlt3952, Smlt1558, MetaCyc_GJE8_1514_MONOMER, Smlt3657, MetaCyc_GJE8_3980_MONOMER, Smlt0372, Smlt1385, Smlt3583, MetaCyc_GJE8_354_MONOMER, MetaCyc_GJE8_1349_MONOMER, MetaCyc_GJE8_3465_MONOMER, Smlt3439, MetaCyc_GJE8_1651_MONOMER, MetaCyc_GJE8_3009_MONOMER, MetaCyc_GJE8_711_MONOMER